One subsystem of Model Exported from COBRA Toolbox (emilpaulitz/PCM), a genome-scale metabolic model of an organism or community that the file does not name: 7 reactions and 7 genes.

reaction | equation | compartment | EC | gene rule | PMID
13-lipoperoxidase | O2, oxygen [chloroplast] + [FA0101] FA 18:3(9Z,12Z,15Z) [chloroplastMembrane] + 0.381259 prot_G00088 [chloroplast] => [FA0200] FA 18:3;O2 [(9Z,11E,15Z)-(13S)-Hydroperoxyoctadeca-9,11,15-trienoate] [chloroplastMembrane] | several | 1.13.11.12 | ATSus_1_1G59870 | -
Allene oxide synthase | [FA0200] FA 18:3;O2 [(9Z,11E,15Z)-(13S)-Hydroperoxyoctadeca-9,11,15-trienoate] [chloroplastMembrane] + 0.0252335 prot_G01325 [chloroplast] => [FA0200] FA 18:4;O [(9Z)-(13S)-12,13-Epoxyoctadeca-9,11,15-trienoate] [chloroplastMembrane] + H2O, water [chloroplast] | several | 4.2.1.92 | ATSus_1_5G41790 | -
Allene oxide cyclase | [FA0200] FA 18:4;O [(9Z)-(13S)-12,13-Epoxyoctadeca-9,11,15-trienoate] [chloroplastMembrane] + 0.0862444 prot_G00857 [chloroplast] => [FA0201] FA 18:4;O [(15Z)-12-Oxophyto-10,15-dienoate] [chloroplastMembrane] | several | 5.3.99.6 | ATSus_1_3G34810 | -
Allene oxide cyclase | [FA0200] FA 18:4;O [(9Z)-(13S)-12,13-Epoxyoctadeca-9,11,15-trienoate] [chloroplastMembrane] + 0.0856296 prot_G00953 [chloroplast] => [FA0201] FA 18:4;O [(15Z)-12-Oxophyto-10,15-dienoate] [chloroplastMembrane] | several | 5.3.99.6 | ATSus_1_3G34820 | -
Allene oxide cyclase | [FA0200] FA 18:4;O [(9Z)-(13S)-12,13-Epoxyoctadeca-9,11,15-trienoate] [chloroplastMembrane] + 0.0878963 prot_G00863 [chloroplast] => [FA0201] FA 18:4;O [(15Z)-12-Oxophyto-10,15-dienoate] [chloroplastMembrane] | several | 5.3.99.6 | ATSus_1_3G34830 | -
13-lipoperoxidase | O2, oxygen [chloroplast] + [FA0101] FA 18:3(9Z,12Z,15Z) [chloroplastMembrane] + 0.382361 prot_G00305 [chloroplast] => [FA0200] FA 18:3;O2 [(9Z,11E,15Z)-(13S)-Hydroperoxyoctadeca-9,11,15-trienoate] [chloroplastMembrane] | several | 1.13.11.12 | ATSus_1_1G64480 | -
13-lipoperoxidase | O2, oxygen [chloroplast] + [FA0101] FA 18:3(9Z,12Z,15Z) [chloroplastMembrane] + 0.372209 prot_G00950 [chloroplast] => [FA0200] FA 18:3;O2 [(9Z,11E,15Z)-(13S)-Hydroperoxyoctadeca-9,11,15-trienoate] [chloroplastMembrane] | several | 1.13.11.12 | ATSus_1_3G41640 | -

Subsystem: oxylipin metabolism